CA (cumbof/muODE): L-citrulline degradation
Organism: an organism or community that the file does not name
3 reactions and 3 genes.

1. ATP:carbamate phosphotransferase, EC 2.7.2.2
   ATP + Carbamate <=> ADP + Carbamoylphosphate  (cytosol)
   Genes: AAVN02000004_1_85
   KEGG R01395; MetaNetX MNXR106966

2. Carbamoyl-phosphate:L-ornithine carbamoyltransferase, EC 2.1.3.3
   Carbamoylphosphate + Ornithine => Phosphate + H+ + Citrulline  (cytosol)
   Genes: AAVN02000001_1_318 or AAVN02000002_1_130
   KEGG R01398; MetaNetX MNXR102137

3. carbamate hydro-lyase, EC 3.5.1.110, 4.2.1.104
   2 H+ + Carbamate <=> CO2 + NH3  (cytosol)
   KEGG R07316; MetaNetX MNXR96481